Pathway: Ubiquinone and other terpenoid-quinone biosynthesis - Streptomyces hygroscopicus subsp. jinggangensis 5008
KEGG pathway shy00130
Organism: Streptomyces hygroscopicus subsp. jinggangensis 5008 (Prokaryotes > Bacteria > Actinomycetota > Streptomyces)
Derived from the reference map by orthology, which does not show that the pathway is active here.
Class: Metabolism > Metabolism of cofactors and vitamins

Ubiquinone (UQ), also called coenzyme Q, and plastoquinone (PQ) are electron carriers in oxidative phosphorylation and photosynthesis, respectively. The quinoid nucleus of ubiquinone is derived from the shikimate pathway; 4-hydroxybenzoate is directly formed from chorismate in bacteria, while it can be formed from either chorismate or tyrosine in yeast. The following biosynthesis of terpenoid moiety involves reactions of prenylation, decarboxylation, and three hydroxylations alternating with three methylations. The order of these reactions are somewhat different between bacteria and yeast. Phylloquinone (vitamin K1), menaquinone (vitamin K2), and tocopherol (vitamin E) are fat-soluble vitamins. Phylloquinone is a compound present in all photosynthetic plants serving as a cofactor for photosystem I-mediated electron transport. Menaquinone is an obligatory component of the electron-transfer pathway in bacteria.

Menaquinone biosynthesis, futalosine pathway (module M00930, complete in this genome)
(1) Chorismate => 3-[(1-Carboxyvinyl)oxy]benzoate. Chorismate <=> 3-[(1-Carboxyvinyl)oxy]benzoate + H2O (R10666, EC 4.2.1.151). Catalysed by chorismate dehydratase: SHJG_5690.
(2) 3-[(1-Carboxyvinyl)oxy]benzoate => 6-Amino-6-deoxyfutalosine. S-Adenosyl-L-methionine + 3-[(1-Carboxyvinyl)oxy]benzoate + H2O <=> 6-Amino-6-deoxyfutalosine + L-Methionine + HCO3- (R10667, EC 2.5.1.120). Catalysed by aminodeoxyfutalosine synthase: SHJG_5673.
(3) 6-Amino-6-deoxyfutalosine => Futalosine. 6-Amino-6-deoxyfutalosine + H2O <=> Futalosine + Ammonia (R10695, EC 3.5.4.40). Catalysed by aminodeoxyfutalosine deaminase: SHJG_6760.
(4) Futalosine => Dehypoxanthine futalosine. Futalosine + H2O <=> Dehypoxanthine futalosine + Hypoxanthine (R08587, EC 3.2.2.26). Catalysed by futalosine hydrolase: SHJG_4799.
(5) Dehypoxanthine futalosine => Cyclic dehypoxanthine futalosine. Dehypoxanthine futalosine + S-Adenosyl-L-methionine <=> Cyclic dehypoxanthine futalosine + 5'-Deoxyadenosine + L-Methionine (R08588, EC 1.21.98.1). Catalysed by cyclic dehypoxanthinyl futalosine synthase: SHJG_5692.
(6) Cyclic dehypoxanthine futalosine => 1,4-Dihydroxy-6-naphthoate. Cyclic dehypoxanthine futalosine <=> 1,4-Dihydroxy-6-naphthoate + Glycerone (R08589, EC 4.1.99.29). Catalysed by 5,8-dihydroxy-2-naphthoate synthase: SHJG_4800.

Further reactions
4-Hydroxybenzoate + all-trans-Polyprenyl diphosphate => 4-Hydroxy-3-polyprenylbenzoate. all-trans-Polyprenyl diphosphate + 4-Hydroxybenzoate <=> 4-Hydroxy-3-polyprenylbenzoate + Diphosphate (R05000, EC 2.5.1.39). Catalysed by 4-hydroxybenzoate polyprenyltransferase: SHJG_0463, SHJG_5670.
2-Methoxy-6-all-trans-polyprenyl-1,4-benzoquinol => 5-Methoxy-2-methyl-3-(all-trans-polyprenyl)benzene-1,4-diol. S-Adenosyl-L-methionine + 2-Methoxy-6-all-trans-polyprenyl-1,4-benzoquinol <=> S-Adenosyl-L-homocysteine + 5-Methoxy-2-methyl-3-(all-trans-polyprenyl)benzene-1,4-diol (R09737, EC 2.1.1.201). Catalysed by demethylmenaquinone methyltransferase / 2-methoxy-6-polyprenyl-1,4-benzoquinol methylase: SHJG_5698.
Demethylmenaquinol => Menaquinol. Demethylmenaquinol + S-Adenosyl-L-methionine <=> Menaquinol + S-Adenosyl-L-homocysteine (R09736, EC 2.1.1.163). Catalysed by demethylmenaquinone methyltransferase / 2-methoxy-6-polyprenyl-1,4-benzoquinol methylase: SHJG_5698.
4-Hydroxy-3-polyprenylbenzoate => 2-Polyprenylphenol. 2-Polyprenylphenol + CO2 <=> 4-Hydroxy-3-polyprenylbenzoate (R04985, EC 4.1.1.98). Catalysed by 4-hydroxy-3-polyprenylbenzoate decarboxylase: SHJG_5669; flavin prenyltransferase: SHJG_5671, SHJG_1418.
Phylloquinone => Phylloquinol. Phylloquinone + NADH + H+ <=> Phylloquinol + NAD+ (R03816, EC 1.6.5.2). Catalysed by NAD(P)H dehydrogenase (quinone): SHJG_0297; NAD(P)H dehydrogenase (quinone): SHJG_0172, SHJG_7786, SHJG_1840, SHJG_0853, SHJG_6692; NAD(P)H dehydrogenase (quinone): SHJG_5734, SHJG_1737.
Menaquinone => Menaquinol. Menaquinone + H+ + NADH <=> Menaquinol + NAD+ (R02964, EC 1.6.5.2). Catalysed by NAD(P)H dehydrogenase (quinone): SHJG_0297; NAD(P)H dehydrogenase (quinone): SHJG_0172, SHJG_7786, SHJG_1840, SHJG_0853, SHJG_6692; NAD(P)H dehydrogenase (quinone): SHJG_5734, SHJG_1737.
3-(4-Hydroxyphenyl)pyruvate => Homogentisate. 3-(4-Hydroxyphenyl)pyruvate + Oxygen <=> Homogentisate + CO2 (R02521, EC 1.13.11.27). Catalysed by 4-hydroxyphenylpyruvate dioxygenase: SHJG_4405.
2-Polyprenyl-6-methoxy-1,4-benzoquinone + S-Adenosyl-L-methionine <=> 2-Polyprenyl-3-methyl-6-methoxy-1,4-benzoquinone + S-Adenosyl-L-homocysteine (R08774). Catalysed by demethylmenaquinone methyltransferase / 2-methoxy-6-polyprenyl-1,4-benzoquinol methylase: SHJG_5698.

Compounds on the reference map, across all species
L-Tyrosine; 4-Hydroxybenzoate; p-Coumaroyl-CoA; Chorismate; Geranyl diphosphate; Geranylgeranyl diphosphate; Ubiquinol; trans-Cinnamate; Homogentisate; 4-Coumarate; Menaquinone; Isochorismate; 3-(4-Hydroxyphenyl)pyruvate; Phylloquinone; alpha-Tocopherol; gamma-Tocopherol; 2-Succinylbenzoate; 4-Hydroxybenzoyl-CoA; 2-Succinylbenzoyl-CoA; Phylloquinol; 1,4-Dihydroxy-2-naphthoate; (R)-3-(4-Hydroxyphenyl)lactate; 4-(beta-D-Glucosyloxy)benzoate; all-trans-Nonaprenyl diphosphate; Phytyl diphosphate; 2-Polyprenylphenol; (1R,6R)-6-Hydroxy-2-succinylcyclohexa-2,4-diene-1-carboxylate; Menaquinol; all-trans-Polyprenyl diphosphate; 4-Hydroxy-3-polyprenylbenzoate; Vitamin K1 epoxide; Spirodilactone; Geranylhydroquinone; 2-Phytyl-1,4-naphthoquinone; delta-Tocopherol; beta-Tocopherol; alpha-Tocotrienol; beta-Tocotrienol; gamma-Tocotrienol; delta-Tocotrienol; 1,4-Dihydroxy-2-naphthoyl-CoA; 2-Methyl-6-phytylquinol; 2,3-Dimethyl-5-phytylquinol; 2-Succinyl-5-enolpyruvyl-6-hydroxy-3-cyclohexene-1-carboxylate; Plastoquinol-9; Futalosine; Dehypoxanthine futalosine; Cyclic dehypoxanthine futalosine; 1,4-Dihydroxy-6-naphthoate; Shikonin; 2-Polyprenyl-6-hydroxyphenol; 2-Polyprenyl-6-methoxyphenol; 3,4-Dihydroxy-5-polyprenylbenzoate; 3-Methoxy-4-hydroxy-5-polyprenylbenzoate; 2-Methyl-6-solanyl-1,4-benzoquinol; Geranyl-hydroxybenzoate; 3''-Hydroxy-geranylhydroquinone; Deoxyshikonin; Dihydroechinofuran; Dihydroshikonofuran; Demethylmenaquinol; 2-Methoxy-6-all-trans-polyprenyl-1,4-benzoquinol; 5-Methoxy-2-methyl-3-(all-trans-polyprenyl)benzene-1,4-diol; 2,3-Epoxymenaquinone; 6-Geranylgeranyl-2-methylbenzene-1,4-diol; 6-Geranylgeranyl-2,3-dimethylbenzene-1,4-diol; 3-[(1-Carboxyvinyl)oxy]benzoate; 6-Amino-6-deoxyfutalosine; Demethylphylloquinol; 3-Demethylubiquinol; 2-Carboxy-1,4-naphthoquinone

Modules complete in this genome
Menaquinone biosynthesis, futalosine pathway (M00930)

Related pathways
Oxidative phosphorylation; Phenylalanine, tyrosine and tryptophan biosynthesis; Terpenoid backbone biosynthesis
